Fructose and mannose metabolism in Streptococcus agalactiae
Subsystem of 1311.983 (emmamglass/Bacterial_Pathogens_GENRE_Database), a genome-scale metabolic model of Streptococcus agalactiae. It holds 11 reactions and 19 genes.
The model file names no subsystems; reactions are grouped by the subsystem or pathway that their identifiers have in BiGG, VMH, KEGG or MetaCyc, so a group may be only a fragment of its pathway.
Gene identifiers with a prefix, such as ctyk:CTK_C03120, appear to be sequence matches in KEGG and can belong to other species.

1. Protein-N(pai)-phosphohistidine:sugar N(pai)-phosphotransferase, EC 2.7.1.69
   beta-D-Mannose + Protein N-pros-phosphohistidine <-> D-mannose-6-phosphate + Protein histidine  (cytosol)
   Genes: ctyk:CTK_C03120 or lalw:BTM29_03550 or sag:SAG0359 or sag:SAG0360 or sag:SAG1948 or sagt:GBSCOH1_1746 or sag:SAG1949 or sag:SAG0361

2. D-mannose-6-phosphate aldose-ketose-isomerase, EC 5.3.1.8
   D-mannose-6-phosphate <-> 6-O-phosphonato-beta-D-fructofuranose  (cytosol)
   Genes: sag:SAG1688 or fba:FIC_02146

3. ATP:D-fructose 6-phosphotransferase, EC 2.7.1.1, 2.7.1.4
   ATP + D-Fructose <-> ADP + H+ + 6-O-phosphonato-beta-D-fructofuranose  (cytosol)
   Genes: sagm:BSA_17470

4. D-Mannose 6-phosphate 1,6-phosphomutase, EC 5.4.2.8
   D-Mannose1-phosphate <-> D-mannose-6-phosphate  (cytosol)
   Genes: sag:SAG0493

5. Protein-N(pai)-phosphohistidine:sugar N(pai)-phosphotransferase, EC 2.7.1.69
   D-Mannitol + Protein N-pros-phosphohistidine <-> 1-O-phosphonato-D-mannitol + Protein histidine  (cytosol)
   Genes: dat:HRM2_08670

6. Protein-N(pai)-phosphohistidine:sugar N(pai)-phosphotransferase, EC 2.7.1.69
   D-Fructose + Protein N-pros-phosphohistidine <-> D-fructose-1-phosphate + Protein histidine  (cytosol)
   Genes: san:gbs1416

7. D-Fructose 1-phosphate D-glyceraldehyde-3-phosphate-lyase, EC 4.1.2.13
   D-fructose-1-phosphate <-> Glycerone-phosphate + D-Glyceraldehyde  (cytosol)
   Genes: sag:SAG0127

8. ATP:D-glyceraldehyde 3-phosphotransferase, EC 2.7.1.28
   D-Glyceraldehyde + ATP <-> ADP + H+ + Glyceraldehyde3-phosphate  (cytosol)
   Genes: llm:llmg_0255

9. Fructose-1-Phosphate Kinase, EC 2.7.1.56
   ATP + D-fructose-1-phosphate <-> ADP + H+ + D-fructose-1,6-bisphosphate  (cytosol)
   Genes: san:gbs1417

10. D-Allose-6-Phosphate Aldose-Ketose-Isomerase, EC 5.3.1.-
   D-Allose 6-phosphate <-> Allulose 6-phosphate  (cytosol)
   Genes: sde:Sde_0612

11. Mannose-1-Phosphate Guanylyltransferase, EC 2.7.7.13
   GTP + D-Mannose1-phosphate -> PPi + GDP-mannose  (cytosol)
   Genes: ful:C4N20_04100

Genes: llm:llmg_0255, sag:SAG1688, fba:FIC_02146, ctyk:CTK_C03120, lalw:BTM29_03550, sag:SAG0359, sag:SAG0360, sag:SAG1948, sagt:GBSCOH1_1746, sag:SAG1949, sag:SAG0361, sde:Sde_0612, dat:HRM2_08670, sag:SAG0493, sag:SAG0127, san:gbs1416, san:gbs1417, sagm:BSA_17470, ful:C4N20_04100